Starch and sucrose metabolism in Arabidopsis thaliana
Subsystem of ArabidopsisJuvenileLeafModel (emilpaulitz/PCM), a genome-scale metabolic model of Arabidopsis thaliana. It holds 24 reactions and 89 genes.

1. Cellulose synthase (UDP-forming) (rxn215_r), EC 2.4.1.12
   UDP-D-glucose → cellulose + UDP  (endoplasmic_reticulum)
   Genes: CSLD2 [AT5G16910] or CESA5 [AT5G09870] or CESA2 [AT4G39350] or CSLD4 [AT4G38190] or CSLG1 [AT4G24010] or CSLG2 [AT4G24000] or CSLG3 [AT4G23990] or CSLB06 [AT4G15320] or ATCSLB05 [AT4G15290] or CSLD3 [AT3G03050] or CSLD1 [AT2G33100] or CSLB02 [AT2G32620] or CSLB01 [AT2G32610] or CSLB04 [AT2G32540] or CSLB03 [AT2G32530] or CESA10 [AT2G25540] or CESA9 [AT2G21770] or CSLE1 [AT1G55850] or CSLD6 [AT1G32180] or CSLD5 [AT1G02730]

2. Cellulose synthase (UDP-forming) (rxn215_g), EC 2.4.1.12
   UDP-D-glucose → UDP + cellulose  (Golgi_appratus)
   Genes: CSLD2 [AT5G16910] or CESA5 [AT5G09870] or CESA2 [AT4G39350] or CSLD4 [AT4G38190] or CSLG1 [AT4G24010] or CSLG2 [AT4G24000] or CSLG3 [AT4G23990] or CSLB06 [AT4G15320] or ATCSLB05 [AT4G15290] or CSLD3 [AT3G03050] or CSLD1 [AT2G33100] or CSLB02 [AT2G32620] or CSLB01 [AT2G32610] or CSLB04 [AT2G32540] or CSLB03 [AT2G32530] or CESA10 [AT2G25540] or CESA9 [AT2G21770] or CSLE1 [AT1G55850] or CSLD6 [AT1G32180] or CSLD5 [AT1G02730]

3. Sucrose-phosphatase (rxn1551_v), EC 3.1.3.24
   sucrose-6-phosphate + H2O → phosphate + sucrose + 3 H+  (vacuole)
   Genes: SPP2 [AT3G52340] or AT3G54270 or AT2G35840 or SPP1 [AT1G51420]

4. sucrose alpha-glucohydrolase (rxn1090_v), EC 3.2.1.26
   H2O + sucrose → D-fructose + alpha-D-glucose  (vacuole)
   Genes: ATBFRUCT1 [AT3G13790] or INV-E [AT5G22510] or A/N-InvB [AT4G34860] or CINV2 [AT4G09510] or A/N-InvC [AT3G06500] or INVH [AT3G05820] or A/N-InvF [AT1G72000] or A/N-InvA [AT1G56560] or CINV1 [AT1G35580] or ATBETAFRUCT4 [AT1G12240] or A/N-InvD [AT1G22650]

5. Beta-fructofuranosidase (rxn102_v), EC 3.2.1.26
   sucrose-6-phosphate + H2O ⇌ D-fructose + beta-D-glucose-6-phosphate  (vacuole)
   Genes: CINV1 [AT1G35580] or AT1G62660 or CWINV2 [AT3G52600] or cwINV4 [AT2G36190] or CWINV5 [AT3G13784] or FRUCT5 [AT1G55120] or INV-E [AT5G22510] or A/N-InvB [AT4G34860] or CINV2 [AT4G09510] or ATBFRUCT1 [AT3G13790] or INVH [AT3G05820] or A/N-InvC [AT3G06500] or ATBETAFRUCT4 [AT1G12240] or A/N-InvF [AT1G72000] or A/N-InvD [AT1G22650] or A/N-InvA [AT1G56560]

6. Starch (bacterial glycogen) synthase (rxn354_p), EC 2.4.1.21
   2 H+ + ADP-D-glucose → ADP + 1,4-alpha-D-glucan  (plastid)
   Genes: SS4 [AT4G18240] or SS3 [AT1G11720] or AT5G65685

7. 1,4-alpha-D-Glucan:1,4-alpha-D-glucan 4-alpha-D-glycosyltransferase (rxn871_p), EC 2.4.1.25
   1,4-alpha-D-glucan + D-glucose → H2O + maltose  (plastid)
   Genes: DPE2 [AT2G40840] or DPE1 [AT5G64860]

8. 1,4-alpha-D-Glucan:orthophosphate alpha-D-glucosyltransferase (rxn695_p), EC 2.4.1.1
   starch + phosphate + 5 H+ ⇌ alpha-D-glucose 1-phosphate + 1,4-alpha-D-glucan  (plastid)
   Genes: PHS1 [AT3G29320] or PHS2 [AT3G46970]

9. Cellulose synthase (GDP-forming) (rxn214_c), EC 2.4.1.29
   GDP-D-glucose ⇌ GDP + cellulose  (cytoplasm)
   Genes: CESA2 [AT4G39350]

10. 1,4-beta-D-Glucan glucohydrolase (rxn736_c), EC 3.2.1.21
   H2O + cellulose → beta-D-glucose  (cytoplasm)
   Genes: BXL2 [AT1G02640] or BGLU40 [AT1G26560] or BGLU15 [AT2G44450] or BGLU17 [AT2G44480] or BGLU44 [AT3G18080] or AT3G47000 or AT3G47050 or BGLU12 [AT5G42260] or BGLU13 [AT5G44640]

11. 1,4-beta-D-Glucan glucohydrolase (rxn736_v), EC 3.2.1.21
   H2O + cellulose → beta-D-glucose  (vacuole)
   Genes: BXL2 [AT1G02640] or BGLU40 [AT1G26560] or BGLU15 [AT2G44450] or BGLU17 [AT2G44480] or BGLU44 [AT3G18080] or AT3G47000 or AT3G47050 or BGLU12 [AT5G42260] or BGLU13 [AT5G44640]

12. 1,4-beta-D-Glucan glucohydrolase (rxn736_p), EC 3.2.1.21
   H2O + cellulose → beta-D-glucose  (plastid)
   Genes: BXL2 [AT1G02640] or BGLU40 [AT1G26560] or BGLU15 [AT2G44450] or BGLU17 [AT2G44480] or BGLU44 [AT3G18080] or AT3G47000 or AT3G47050 or BGLU12 [AT5G42260] or BGLU13 [AT5G44640]

13. cellobiose glucohydrolase (rxn566_r), EC 3.2.1.74
   cellobiose + H2O ⇌ 2 D-glucose  (endoplasmic_reticulum)

14. sucrose alpha-glucohydrolase (rxn1090_p), EC 3.2.1.26
   H2O + sucrose → alpha-D-glucose + D-fructose  (plastid)
   Genes: ATBFRUCT1 [AT3G13790] or INV-E [AT5G22510] or A/N-InvB [AT4G34860] or CINV2 [AT4G09510] or A/N-InvC [AT3G06500] or INVH [AT3G05820] or A/N-InvF [AT1G72000] or A/N-InvA [AT1G56560] or CINV1 [AT1G35580] or ATBETAFRUCT4 [AT1G12240] or A/N-InvD [AT1G22650]

15. Beta-fructofuranosidase (rxn102_p), EC 3.2.1.26
   H2O + sucrose-6-phosphate ⇌ D-fructose + beta-D-glucose-6-phosphate  (plastid)
   Genes: CINV1 [AT1G35580] or AT1G62660 or CWINV2 [AT3G52600] or cwINV4 [AT2G36190] or CWINV5 [AT3G13784] or FRUCT5 [AT1G55120] or INV-E [AT5G22510] or A/N-InvB [AT4G34860] or CINV2 [AT4G09510] or ATBFRUCT1 [AT3G13790] or INVH [AT3G05820] or A/N-InvC [AT3G06500] or ATBETAFRUCT4 [AT1G12240] or A/N-InvF [AT1G72000] or A/N-InvD [AT1G22650] or A/N-InvA [AT1G56560]

16. Alpha,alpha-trehalose-phosphate synthase (UDP-forming) (rxn1580_m), EC 2.4.1.15
   UDP-D-glucose + alpha-D-glucose-6-phosphate → UDP + trehalose 6-phosphate  (mitochondrion)
   Genes: TPS5 [AT4G17770] or TPS9 [AT1G23870] or TPS10 [AT1G60140] or ATTPS6 [AT1G68020] or TPS11 [AT2G18700] or TPS4 [AT4G27550] or TPS2 [AT1G16980] or TPS3 [AT1G17000] or TPS1 [AT1G78580]

17. Trehalose-phosphatase (rxn1581_m), EC 3.1.3.12
   H2O + trehalose 6-phosphate → trehalose + phosphate + 3 H+  (mitochondrion)
   Genes: TPS9 [AT1G23870] or TPS10 [AT1G60140] or TPS11 [AT2G18700] or TPS5 [AT4G17770] or TPPJ [AT5G65140] or TPPI [AT5G10100] or ATTPPA [AT5G51460] or TPPH [AT4G39770] or TPPF [AT4G12430] or TPPG [AT4G22590] or TPPE [AT2G22190] or TPPB [AT1G78090] or ATTPS6 [AT1G68020] or TPPD [AT1G35910] or TPPC [AT1G22210] or AT2G25870

18. Alpha,alpha-trehalase (rxn1579_m), EC 3.2.1.28
   trehalose + H2O → 2 beta-D-glucose  (mitochondrion)
   Genes: TRE1 [AT4G24040]

19. cellobiose glucohydrolase (rxn1059_r)
   cellobiose + H2O → 2 beta-D-glucose  (endoplasmic_reticulum)
   Genes: BGLU44 [AT3G18080]

20. maltose glucohydrolase (rxn557_v), EC 3.2.1.20
   H2O + maltose → 2 alpha-D-glucose  (vacuole)
   Genes: AT3G45940 or AT5G11720

21. Sucrose-phosphate synthase (rxn1552_c), EC 2.4.1.14
   UDP-D-glucose + D-fructose-6-phosphate → sucrose-6-phosphate + UDP  (cytoplasm)
   Genes: SPS1F [AT5G20280] or SPS2F [AT5G11110] or ATSPS4F [AT4G10120] or SPS3F [AT1G04920]

22. Beta-fructofuranosidase (rxn102_c), EC 3.2.1.26
   sucrose-6-phosphate + H2O ⇌ D-fructose + beta-D-glucose-6-phosphate  (cytoplasm)
   Genes: CINV1 [AT1G35580] or AT1G62660 or CWINV2 [AT3G52600] or cwINV4 [AT2G36190] or CWINV5 [AT3G13784] or FRUCT5 [AT1G55120] or INV-E [AT5G22510] or A/N-InvB [AT4G34860] or CINV2 [AT4G09510] or ATBFRUCT1 [AT3G13790] or INVH [AT3G05820] or A/N-InvC [AT3G06500] or ATBETAFRUCT4 [AT1G12240] or A/N-InvF [AT1G72000] or A/N-InvD [AT1G22650] or A/N-InvA [AT1G56560]

23. Sucrose synthase (rxn1553_c), EC 2.4.1.13
   UDP-D-glucose + D-fructose → sucrose + UDP  (cytoplasm)
   Genes: SUS2 [AT5G49190] or SUS5 [AT5G37180] or SUS1 [AT5G20830] or SUS3 [AT4G02280] or SUS4 [AT3G43190] or SUS6 [AT1G73370]

24. sucrose alpha-glucohydrolase (rxn1090_c), EC 3.2.1.26
   H2O + sucrose → alpha-D-glucose + D-fructose  (cytoplasm)
   Genes: ATBFRUCT1 [AT3G13790] or INV-E [AT5G22510] or A/N-InvB [AT4G34860] or CINV2 [AT4G09510] or A/N-InvC [AT3G06500] or INVH [AT3G05820] or A/N-InvF [AT1G72000] or A/N-InvA [AT1G56560] or CINV1 [AT1G35580] or ATBETAFRUCT4 [AT1G12240] or A/N-InvD [AT1G22650]